Biotin metabolism in Acinetobacter baumannii Naval 21
Subsystem of AGORA2 Acinetobacter baumannii Naval 21, a genome-scale metabolic model of Acinetobacter baumannii Naval 21, version 2.01. It holds 15 reactions and 7 genes.

reaction | equation | compartment | EC | gene rule | PMID
8-amino-7-oxononanoate synthase | L-alanine + proton + Pimeloyl-CoA <=> 8-Amino-7-oxononanoate + Carbon dioxide + Coenzyme A | cytosol | 2.3.1.47 | - | -
adenosylmethionine-8-amino-7-oxononanoate transaminase | 8-Amino-7-oxononanoate + S-Adenosyl-L-methionine <=> S-Adenosyl-4-methylthio-2-oxobutanoate + 7,8-Diaminononanoate | cytosol | 2.6.1.62 | 903923.3.581.peg | -
dethiobiotin synthase | ATP + Carbon dioxide + 7,8-Diaminononanoate => ADP + Dethiobiotin + 3 proton + hydrogenphosphate | cytosol | 6.3.3.3 | 903923.3.584.peg | -
Biotin synthase | S-Adenosyl-L-methionine + Dethiobiotin + Sulfur => Biotin + 5-Deoxyadenosine + proton + L-methionine | cytosol | 2.8.1.6 | 903923.3.1049.peg | -
biotin-carboxyl-carrier-protein:carbon-dioxide ligase (ADP-forming) | Holocarboxylase (biotin covalent bound to Lys residue of apoC) + ATP + Bicarbonate => ADP + Carboxybiotin-carboxyl-carrier protein + proton + hydrogenphosphate | cytosol | - | (ACINNAV21_RS23030 or ACINNAV21_RS17635) and unknown genes and (ACINNAV21_RS23030 or ACINNAV21_RS17640) | -
Malonyl-CoA methyltransferase BioC | S-Adenosyl-L-methionine + Malonyl-CoA => S-Adenosyl-L-homocysteine + Malonyl-CoA methyl ester | cytosol | 2.1.1.197 | - | -
Malonyl-CoA condensation catalyzed by FabH | proton + Malonyl-[acyl-carrier protein] + Malonyl-CoA methyl ester => 3-ketoglutaryl-ACP methyl ester + Carbon dioxide + Coenzyme A | cytosol | - | - | -
3-ketoacyl-ACP-reductase (FabG) | 3-ketoglutaryl-ACP methyl ester + proton + Nicotinamide adenine dinucleotide phosphate - reduced => 3-hydroxyglutaryl-ACP methyl ester + Nicotinamide adenine dinucleotide phosphate | cytosol | - | - | -
3-hydroxyacyl-ACP-dehydratase (FabZ) | 3-hydroxyglutaryl-ACP methyl ester => Enoylglutaryl-ACP methyl ester + Water | cytosol | - | - | -
Enoyl-ACP-reductase (FabI) | Enoylglutaryl-ACP methyl ester + proton + Nicotinamide adenine dinucleotide phosphate - reduced => Glutaryl-ACP methyl ester + Nicotinamide adenine dinucleotide phosphate | cytosol | - | - | -
Glutaryl-ACP condensation catalyzed by FabB or FabF | Glutaryl-ACP methyl ester + proton + Malonyl-[acyl-carrier protein] => 3-ketopimeloyl-ACP methyl ester + acyl carrier protein + Carbon dioxide | cytosol | - | - | -
3-ketoacyl-ACP-reductase (FabG) | 3-ketopimeloyl-ACP methyl ester + proton + Nicotinamide adenine dinucleotide phosphate - reduced => 3-hydroxypimeloyl-ACP methyl ester + Nicotinamide adenine dinucleotide phosphate | cytosol | - | - | -
3-hydroxyacyl-ACP-dehydratase (FabZ) | 3-hydroxypimeloyl-ACP methyl ester => Enoylpimeloyl-ACP methyl ester + Water | cytosol | - | - | -
Enoyl-ACP-reductase (FabI) | Enoylpimeloyl-ACP methyl ester + proton + Nicotinamide adenine dinucleotide phosphate - reduced => Nicotinamide adenine dinucleotide phosphate + Pimeloyl-ACP methyl ester | cytosol | - | - | -
Cleavage of ester from pimeloyl-ACP methyl ester (BioH) | Water + Pimeloyl-ACP methyl ester => proton + methanol + Pimeloyl-ACP | cytosol | 3.1.1.85 | 903923.3.580_6.peg | -

Genes: 903923.3.581.peg, ACINNAV21_RS23030, ACINNAV21_RS17635, ACINNAV21_RS17640, 903923.3.1049.peg, 903923.3.584.peg, 903923.3.580_6.peg